Reactions with no subsystem in Mus musculus (part 5 of 6)
Subsystem of Mus musculus (SchroederLabWSU/ecMMU1868-TPS), a genome-scale metabolic model of Mus musculus. It holds 2030 reactions and 1850 genes.

- prot_pool -> prot_Q3TGH1 in the cytoplasm. usage_prot_Q3TGH1, encoded by Nnt.
- prot_pool -> prot_Q3THM1 in the cytoplasm. usage_prot_Q3THM1, encoded by Uqcrc1.
- prot_pool -> prot_Q3THQ0 in the cytoplasm. usage_prot_Q3THQ0, encoded by Hexa.
- prot_pool -> prot_Q3TI06 in the cytoplasm. usage_prot_Q3TI06, encoded by Ugdh.
- prot_pool -> prot_Q3TI27 in the cytoplasm. usage_prot_Q3TI27, encoded by Prps1.
- prot_pool -> prot_Q3TI34 in the cytoplasm. usage_prot_Q3TI34, encoded by Gpx4.
- prot_pool -> prot_Q3TIA9 in the cytoplasm. usage_prot_Q3TIA9, encoded by Asns.
- prot_pool -> prot_Q3TIE8 in the cytoplasm. usage_prot_Q3TIE8, encoded by Dld.
- prot_pool -> prot_Q3TIF7 in the cytoplasm. usage_prot_Q3TIF7, encoded by Smyd3.
- prot_pool -> prot_Q3TJ21 in the cytoplasm. usage_prot_Q3TJ21, encoded by Pycr2.
- prot_pool -> prot_Q3TJ66 in the cytoplasm. usage_prot_Q3TJ66, encoded by Aldob.
- prot_pool -> prot_Q3TJQ2 in the cytoplasm. usage_prot_Q3TJQ2, encoded by Slc35b2.
- prot_pool -> prot_Q3TJQ7 in the cytoplasm. usage_prot_Q3TJQ7, encoded by Pygl.
- prot_pool -> prot_Q3TLH6 in the cytoplasm. usage_prot_Q3TLH6, encoded by Fabp5.
- prot_pool -> prot_Q3TLJ6 in the cytoplasm. usage_prot_Q3TLJ6, encoded by Coq3.
- prot_pool -> prot_Q3TLK5 in the cytoplasm. usage_prot_Q3TLK5, encoded by Abca4.
- prot_pool -> prot_Q3TMA0 in the cytoplasm. usage_prot_Q3TMA0, encoded by Slc16a3.
- prot_pool -> prot_Q3TMR9 in the cytoplasm. usage_prot_Q3TMR9, encoded by Slc12a5.
- prot_pool -> prot_Q3TMU4 in the cytoplasm. usage_prot_Q3TMU4, encoded by Cndp1.
- prot_pool -> prot_Q3TN26 in the cytoplasm. usage_prot_Q3TN26, encoded by Slc27a1.
- prot_pool -> prot_Q3TN75 in the cytoplasm. usage_prot_Q3TN75, encoded by Abcb4.
- prot_pool -> prot_Q3TN91 in the cytoplasm. usage_prot_Q3TN91, encoded by Abca3.
- prot_pool -> prot_Q3TNA0 in the cytoplasm. usage_prot_Q3TNA0, encoded by Cyp4b1.
- prot_pool -> prot_Q3TNJ8 in the cytoplasm. usage_prot_Q3TNJ8, encoded by Pik3cb.
- prot_pool -> prot_Q3TNK0 in the cytoplasm. usage_prot_Q3TNK0, encoded by Acmsd.
- prot_pool -> prot_Q3TNK3 in the cytoplasm. usage_prot_Q3TNK3, encoded by Gpx7.
- prot_pool -> prot_Q3TP30 in the cytoplasm. usage_prot_Q3TP30, encoded by Xdh.
- prot_pool -> prot_Q3TP36 in the cytoplasm. usage_prot_Q3TP36, encoded by Slc12a2.
- prot_pool -> prot_Q3TP55 in the cytoplasm. usage_prot_Q3TP55, encoded by Cyp24a1.
- prot_pool -> prot_Q3TPD9 in the cytoplasm. usage_prot_Q3TPD9, encoded by Maoa.
- prot_pool -> prot_Q3TPM8 in the cytoplasm. usage_prot_Q3TPM8, encoded by B4galt6.
- prot_pool -> prot_Q3TPP2 in the cytoplasm. usage_prot_Q3TPP2, encoded by Ctps1.
- prot_pool -> prot_Q3TPV0 in the cytoplasm. usage_prot_Q3TPV0, encoded by Slc5a7.
- prot_pool -> prot_Q3TQK8 in the cytoplasm. usage_prot_Q3TQK8, encoded by Sqle.
- prot_pool -> prot_Q3TQP7 in the cytoplasm. usage_prot_Q3TQP7, encoded by Acat1.
- prot_pool -> prot_Q3TRA2 in the cytoplasm. usage_prot_Q3TRA2, encoded by Ust.
- prot_pool -> prot_Q3TRY2 in the cytoplasm. usage_prot_Q3TRY2, encoded by Slc6a19.
- prot_pool -> prot_Q3TS02 in the cytoplasm. usage_prot_Q3TS02, encoded by Acly.
- prot_pool -> prot_Q3TSD4 in the cytoplasm. usage_prot_Q3TSD4, encoded by Me2.
- prot_pool -> prot_Q3TTS0 in the cytoplasm. usage_prot_Q3TTS0, encoded by Sat2.
- prot_pool -> prot_Q3TUH5 in the cytoplasm. usage_prot_Q3TUH5, encoded by Pafah1b1.
- prot_pool -> prot_Q3TVD9 in the cytoplasm. usage_prot_Q3TVD9, encoded by Mccc1.
- prot_pool -> prot_Q3TW96 in the cytoplasm. usage_prot_Q3TW96, encoded by Uap1l1.
- prot_pool -> prot_Q3TWI5 in the cytoplasm. usage_prot_Q3TWI5, encoded by Gsr.
- prot_pool -> prot_Q3TWT5 in the cytoplasm. usage_prot_Q3TWT5, encoded by Asah1.
- prot_pool -> prot_Q3TX25 in the cytoplasm. usage_prot_Q3TX25, encoded by Aldh3b1.
- prot_pool -> prot_Q3TXF9 in the cytoplasm. usage_prot_Q3TXF9, encoded by Atp1a1.
- prot_pool -> prot_Q3TXR9 in the cytoplasm. usage_prot_Q3TXR9, encoded by Hexb.
- prot_pool -> prot_Q3TXV9 in the cytoplasm. usage_prot_Q3TXV9, encoded by Galnt10.
- prot_pool -> prot_Q3TY45 in the cytoplasm. usage_prot_Q3TY45, encoded by Slc5a6.
- prot_pool -> prot_Q3TYJ1 in the cytoplasm. usage_prot_Q3TYJ1, encoded by Slc18a3.
- prot_pool -> prot_Q3TYS9 in the cytoplasm. usage_prot_Q3TYS9, encoded by Oplah.
- prot_pool -> prot_Q3TZ45 in the cytoplasm. usage_prot_Q3TZ45, encoded by Acss1.
- prot_pool -> prot_Q3TZ78 in the cytoplasm. usage_prot_Q3TZ78, encoded by Lct.
- prot_pool -> prot_Q3U047 in the cytoplasm. usage_prot_Q3U047, encoded by Pigt.
- prot_pool -> prot_Q3U0P5 in the cytoplasm. usage_prot_Q3U0P5, encoded by Entpd6.
- prot_pool -> prot_Q3U129 in the cytoplasm. usage_prot_Q3U129, encoded by Qtgal.
- prot_pool -> prot_Q3U1J0 in the cytoplasm. usage_prot_Q3U1J0, encoded by Slc38a5.
- prot_pool -> prot_Q3U3I1 in the cytoplasm. usage_prot_Q3U3I1, encoded by Ca4.
- prot_pool -> prot_Q3U4P6 in the cytoplasm. usage_prot_Q3U4P6, encoded by Sgpp1.
- prot_pool -> prot_Q3U548 in the cytoplasm. usage_prot_Q3U548, encoded by Ugp2.
- prot_pool -> prot_Q3U5Q7 in the cytoplasm. usage_prot_Q3U5Q7, encoded by Cmpk2.
- prot_pool -> prot_Q3U5U0 in the cytoplasm. usage_prot_Q3U5U0, encoded by Lpl.
- prot_pool -> prot_Q3U5U6 in the cytoplasm. usage_prot_Q3U5U6, encoded by Hmox1.
- prot_pool -> prot_Q3U643 in the cytoplasm. usage_prot_Q3U643, encoded by Pigs.
- prot_pool -> prot_Q3U6K9 in the cytoplasm. usage_prot_Q3U6K9, encoded by Psat1.
- prot_pool -> prot_Q3U6W4 in the cytoplasm. usage_prot_Q3U6W4, encoded by Hmox2.
- prot_pool -> prot_Q3U7E0 in the cytoplasm. usage_prot_Q3U7E0, encoded by Atp6v1g1.
- prot_pool -> prot_Q3U816 in the cytoplasm. usage_prot_Q3U816, encoded by Htatip2.
- prot_pool -> prot_Q3U8K7 in the cytoplasm. usage_prot_Q3U8K7, encoded by Kmt5b.
- prot_pool -> prot_Q3U926 in the cytoplasm. usage_prot_Q3U926, encoded by Ptpmt1.
- prot_pool -> prot_Q3U9G9 in the cytoplasm. usage_prot_Q3U9G9, encoded by Lbr.
- prot_pool -> prot_Q3U9N9 in the cytoplasm. usage_prot_Q3U9N9, encoded by Slc16a10.
- prot_pool -> prot_Q3UA32 in the cytoplasm. usage_prot_Q3UA32, encoded by Galnt2.
- prot_pool -> prot_Q3UAG2 in the cytoplasm. usage_prot_Q3UAG2, encoded by Pgd.
- prot_pool -> prot_Q3UDM1 in the cytoplasm. usage_prot_Q3UDM1, encoded by Abcc1.
- prot_pool -> prot_Q3UDM3 in the cytoplasm. usage_prot_Q3UDM3, encoded by Ptges.
- prot_pool -> prot_Q3UE85 in the cytoplasm. usage_prot_Q3UE85, encoded by Slc17a8.
- prot_pool -> prot_Q3UEE8 in the cytoplasm. usage_prot_Q3UEE8, encoded by Hao1.
- prot_pool -> prot_Q3UEI8 in the cytoplasm. usage_prot_Q3UEI8, encoded by Ugt2b35.
- prot_pool -> prot_Q3UEJ8 in the cytoplasm. usage_prot_Q3UEJ8, encoded by Pipox.
- prot_pool -> prot_Q3UEK0 in the cytoplasm. usage_prot_Q3UEK0, encoded by Vnn1.
- prot_pool -> prot_Q3UEK4 in the cytoplasm. usage_prot_Q3UEK4, encoded by Upb1.
- prot_pool -> prot_Q3UEL5 in the cytoplasm. usage_prot_Q3UEL5, encoded by Uroc1.
- prot_pool -> prot_Q3UEN8 in the cytoplasm. usage_prot_Q3UEN8, encoded by Cyp3a11.
- prot_pool -> prot_Q3UEQ9 in the cytoplasm. usage_prot_Q3UEQ9, encoded by Aass.
- prot_pool -> prot_Q3UFR4 in the cytoplasm. usage_prot_Q3UFR4, encoded by Slc1a5.
- prot_pool -> prot_Q3UG45 in the cytoplasm. usage_prot_Q3UG45, encoded by Slc7a5.
- prot_pool -> prot_Q3UGA8 in the cytoplasm. usage_prot_Q3UGA8, encoded by Ppat.
- prot_pool -> prot_Q3UGL8 in the cytoplasm. usage_prot_Q3UGL8, encoded by Nudt12.
- prot_pool -> prot_Q3UHB1 in the cytoplasm. usage_prot_Q3UHB1, encoded by Nt5dc3.
- prot_pool -> prot_Q3UHN9 in the cytoplasm. usage_prot_Q3UHN9, encoded by Ndst1.
- prot_pool -> prot_Q3UIA4 in the cytoplasm. usage_prot_Q3UIA4, encoded by Aldh1a3.
- prot_pool -> prot_Q3UIM5 in the cytoplasm. usage_prot_Q3UIM5, encoded by Cpt1b.
- prot_pool -> prot_Q3UIU9 in the cytoplasm. usage_prot_Q3UIU9, encoded by Hsd3b4.
- prot_pool -> prot_Q3UJ95 in the cytoplasm. usage_prot_Q3UJ95, encoded by Pip4k2b.
- prot_pool -> prot_Q3UJL7 in the cytoplasm. usage_prot_Q3UJL7, encoded by Srm.
- prot_pool -> prot_Q3UJV6 in the cytoplasm. usage_prot_Q3UJV6, encoded by Uqcr11.
- prot_pool -> prot_Q3UJW9 in the cytoplasm. usage_prot_Q3UJW9, encoded by Akr1a1.
- prot_pool -> prot_Q3UKH3 in the cytoplasm. usage_prot_Q3UKH3, encoded by Acaa2.
- prot_pool -> prot_Q3UMM7 in the cytoplasm. usage_prot_Q3UMM7, encoded by Adh7.
- prot_pool -> prot_Q3UMR9 in the cytoplasm. usage_prot_Q3UMR9, encoded by Slc5a3.
- prot_pool -> prot_Q3UNJ7 in the cytoplasm. usage_prot_Q3UNJ7, encoded by B3gnt3.
- prot_pool -> prot_Q3UNS8 in the cytoplasm. usage_prot_Q3UNS8, encoded by Aadat.
- prot_pool -> prot_Q3UNU6 in the cytoplasm. usage_prot_Q3UNU6, encoded by Hao2.
- prot_pool -> prot_Q3UNX5 in the cytoplasm. usage_prot_Q3UNX5, encoded by Acsm3.
- prot_pool -> prot_Q3UPH6 in the cytoplasm. usage_prot_Q3UPH6, encoded by Slc26a1.
- prot_pool -> prot_Q3UQ25 in the cytoplasm. usage_prot_Q3UQ25, encoded by Pde3b.
- prot_pool -> prot_Q3UQ81 in the cytoplasm. usage_prot_Q3UQ81, encoded by P4ha2.
- prot_pool -> prot_Q3UQD4 in the cytoplasm. usage_prot_Q3UQD4, encoded by Aqp2.
- prot_pool -> prot_Q3UQM5 in the cytoplasm. usage_prot_Q3UQM5, encoded by Rdh14.
- prot_pool -> prot_Q3US15 in the cytoplasm. usage_prot_Q3US15, encoded by Nsdhl.
- prot_pool -> prot_Q3US35 in the cytoplasm. usage_prot_Q3US35, encoded by Slc1a4.
- prot_pool -> prot_Q3US57 in the cytoplasm. usage_prot_Q3US57, encoded by Smpd3.
- prot_pool -> prot_Q3USA0 in the cytoplasm. usage_prot_Q3USA0, encoded by Slc22a5.
- prot_pool -> prot_Q3USB7 in the cytoplasm. usage_prot_Q3USB7, encoded by Plcl1.
- prot_pool -> prot_Q3USF0 in the cytoplasm. usage_prot_Q3USF0, encoded by B3gnt6.
- prot_pool -> prot_Q3UTL4 in the cytoplasm. usage_prot_Q3UTL4, encoded by Slc7a1.
- prot_pool -> prot_Q3UTP5 in the cytoplasm. usage_prot_Q3UTP5, encoded by Slc8a3.
- prot_pool -> prot_Q3UU45 in the cytoplasm. usage_prot_Q3UU45, encoded by Pfkfb3.
- prot_pool -> prot_Q3UUK9 in the cytoplasm. usage_prot_Q3UUK9, encoded by Pde8b.
- prot_pool -> prot_Q3UUQ7 in the cytoplasm. usage_prot_Q3UUQ7, encoded by Pgap1.
- prot_pool -> prot_Q3UUT8 in the cytoplasm. usage_prot_Q3UUT8, encoded by Pten.
- prot_pool -> prot_Q3UUW7 in the cytoplasm. usage_prot_Q3UUW7, encoded by Extl3.
- prot_pool -> prot_Q3UW35 in the cytoplasm. usage_prot_Q3UW35, encoded by B4galt4.
- prot_pool -> prot_Q3UW87 in the cytoplasm. usage_prot_Q3UW87, encoded by Cyp3a13.
- prot_pool -> prot_Q3UWI3 in the cytoplasm. usage_prot_Q3UWI3, encoded by Slc33a1.
- prot_pool -> prot_Q3UWJ1 in the cytoplasm. usage_prot_Q3UWJ1, encoded by Pank3.
- prot_pool -> prot_Q3UWW4 in the cytoplasm. usage_prot_Q3UWW4, encoded by Slc24a2.
- prot_pool -> prot_Q3UWW7 in the cytoplasm. usage_prot_Q3UWW7, encoded by Pik3c2a.
- prot_pool -> prot_Q3UXZ9 in the cytoplasm. usage_prot_Q3UXZ9, encoded by Rbp2.
- prot_pool -> prot_Q3UY05 in the cytoplasm. usage_prot_Q3UY05, encoded by Ndufs8.
- prot_pool -> prot_Q3UYC1 in the cytoplasm. usage_prot_Q3UYC1, encoded by Mvd.
- prot_pool -> prot_Q3UYE0 in the cytoplasm. usage_prot_Q3UYE0, encoded by Abcd2.
- prot_pool -> prot_Q3UYK1 in the cytoplasm. usage_prot_Q3UYK1, encoded by Kl.
- prot_pool -> prot_Q3UZQ0 in the cytoplasm. usage_prot_Q3UZQ0, encoded by Sptlc2.
- prot_pool -> prot_Q3V050 in the cytoplasm. usage_prot_Q3V050, encoded by Slc47a2.
- prot_pool -> prot_Q3V0K6 in the cytoplasm. usage_prot_Q3V0K6, encoded by Kmo.
- prot_pool -> prot_Q3V132 in the cytoplasm. usage_prot_Q3V132, encoded by Slc25a31.
- prot_pool -> prot_Q3V1J3 in the cytoplasm. usage_prot_Q3V1J3, encoded by Epx.
- prot_pool -> prot_Q3V1Q3 in the cytoplasm. usage_prot_Q3V1Q3, encoded by Adcy2.
- prot_pool -> prot_Q3V218 in the cytoplasm. usage_prot_Q3V218, encoded by Uck1.
- prot_pool -> prot_Q3V2F4 in the cytoplasm. usage_prot_Q3V2F4, encoded by St3gal4.
- prot_pool -> prot_Q3V399 in the cytoplasm. usage_prot_Q3V399, encoded by Mthfr.
- prot_pool -> prot_Q3V3R1 in the cytoplasm. usage_prot_Q3V3R1, encoded by Mthfd1l.
- prot_pool -> prot_Q496S1 in the cytoplasm. usage_prot_Q496S1, encoded by Adh4.
- prot_pool -> prot_Q497P0 in the cytoplasm. usage_prot_Q497P0, encoded by Galntl5.
- prot_pool -> prot_Q499C7 in the cytoplasm. usage_prot_Q499C7, encoded by Bche.
- prot_pool -> prot_Q4FJK0 in the cytoplasm. usage_prot_Q4FJK0, encoded by Decr1.
- prot_pool -> prot_Q4FK74 in the cytoplasm. usage_prot_Q4FK74, encoded by Atp5f1d.
- prot_pool -> prot_Q4FK77 in the cytoplasm. usage_prot_Q4FK77, encoded by Aqp9.
- prot_pool -> prot_Q4FZG0 in the cytoplasm. usage_prot_Q4FZG0, encoded by Hsd17b14.
- prot_pool -> prot_Q4KWH5 in the cytoplasm. usage_prot_Q4KWH5, encoded by Plch1.
- prot_pool -> prot_Q4LDG0 in the cytoplasm. usage_prot_Q4LDG0, encoded by Slc27a5.
- prot_pool -> prot_Q4V9V3 in the cytoplasm. usage_prot_Q4V9V3, encoded by Elovl1.
- prot_pool -> prot_Q4VA32 in the cytoplasm. usage_prot_Q4VA32, encoded by Acot13.
- prot_pool -> prot_Q4VAE8 in the cytoplasm. usage_prot_Q4VAE8, encoded by Ndufb4.
- prot_pool -> prot_Q4VAI2 in the cytoplasm. usage_prot_Q4VAI2, encoded by Acp1.
- prot_pool -> prot_Q504N0 in the cytoplasm. usage_prot_Q504N0, encoded by Cpa2.
- prot_pool -> prot_Q505Q3 in the cytoplasm. usage_prot_Q505Q3, encoded by Fuca2.
- prot_pool -> prot_Q50L42 in the cytoplasm. usage_prot_Q50L42, encoded by Pla2g4e.
- H2O + Phosphatidylethanolamine + 51.545 prot_Q50L42 -> R Total 2 Position + H+ + 2-Linoleoylglycerophosphoethanolamine in the cytoplasm. Formation of 2-Linoleoylglycerophosphoethanolamine by Phospholipase A2, encoded by Pla2g4e.
- prot_pool -> prot_Q542H7 in the cytoplasm. usage_prot_Q542H7, encoded by Fabp4.
- prot_pool -> prot_Q542Y0 in the cytoplasm. usage_prot_Q542Y0, encoded by Nqo1.
- prot_pool -> prot_Q543E2 in the cytoplasm. usage_prot_Q543E2, encoded by Slc25a15.
- prot_pool -> prot_Q544C3 in the cytoplasm. usage_prot_Q544C3, encoded by Stard3.
- prot_pool -> prot_Q544S6 in the cytoplasm. usage_prot_Q544S6, encoded by Cyp39a1.
- prot_pool -> prot_Q545N8 in the cytoplasm. usage_prot_Q545N8, encoded by Pmm2.
- prot_pool -> prot_Q545S0 in the cytoplasm. usage_prot_Q545S0, encoded by Tst.
- prot_pool -> prot_Q569Z0 in the cytoplasm. usage_prot_Q569Z0, encoded by Rpl14.
- prot_pool -> prot_Q571E4 in the cytoplasm. usage_prot_Q571E4, encoded by Galns.
- prot_pool -> prot_Q5BKQ4 in the cytoplasm. usage_prot_Q5BKQ4, encoded by Pnliprp1.
- prot_pool -> prot_Q5DTF9 in the cytoplasm. usage_prot_Q5DTF9, encoded by B3gat1.
- prot_pool -> prot_Q5DTK1 in the cytoplasm. usage_prot_Q5DTK1, encoded by Chsy3.
- prot_pool -> prot_Q5DX24 in the cytoplasm. usage_prot_Q5DX24, encoded by Aqp7.
- prot_pool -> prot_Q5EBH4 in the cytoplasm. usage_prot_Q5EBH4, encoded by Dmgdh.
- prot_pool -> prot_Q5EBJ0 in the cytoplasm. usage_prot_Q5EBJ0, encoded by Fabp3.
- prot_pool -> prot_Q5F1Z8 in the cytoplasm. usage_prot_Q5F1Z8, encoded by Gm2a.
- prot_pool -> prot_Q5F204 in the cytoplasm. usage_prot_Q5F204, encoded by Mdh1b.
- prot_pool -> prot_Q5F2L2 in the cytoplasm. usage_prot_Q5F2L2, encoded by Pofut3.
- prot_pool -> prot_Q5FW69 in the cytoplasm. usage_prot_Q5FW69, encoded by Rdh16f2.
- prot_pool -> prot_Q5FWX9 in the cytoplasm. usage_prot_Q5FWX9, encoded by Slc13a4.
- prot_pool -> prot_Q5GFD5 in the cytoplasm. usage_prot_Q5GFD5, encoded by Hs3st6.
- prot_pool -> prot_Q5GIG6 in the cytoplasm. usage_prot_Q5GIG6, encoded by Tnni3k.
- prot_pool -> prot_Q5I0T9 in the cytoplasm. usage_prot_Q5I0T9, encoded by Gnmt.
- prot_pool -> prot_Q5JCT0 in the cytoplasm. usage_prot_Q5JCT0, encoded by Gcnt3.
- prot_pool -> prot_Q5M9N4 in the cytoplasm. usage_prot_Q5M9N4, encoded by Pigh.
- prot_pool -> prot_Q5MCM0 in the cytoplasm. usage_prot_Q5MCM0, encoded by mt-Nd4l.
- prot_pool -> prot_Q5NC80 in the cytoplasm. usage_prot_Q5NC80, encoded by Nme1.
- prot_pool -> prot_Q5NCI4 in the cytoplasm. usage_prot_Q5NCI4, encoded by Pgam2.
- prot_pool -> prot_Q5NCJ9 in the cytoplasm. usage_prot_Q5NCJ9, encoded by Uqcr10.
- prot_pool -> prot_Q5NCM1 in the cytoplasm. usage_prot_Q5NCM1, encoded by Slc17a4.
- prot_pool -> prot_Q5NCY3 in the cytoplasm. usage_prot_Q5NCY3, encoded by Cyb5d1.
- prot_pool -> prot_Q5ND23 in the cytoplasm. usage_prot_Q5ND23, encoded by Slc43a2.
- prot_pool -> prot_Q5SDA5 in the cytoplasm. usage_prot_Q5SDA5, encoded by Gucy2f.
- prot_pool -> prot_Q5SUC8 in the cytoplasm. usage_prot_Q5SUC8, encoded by Upp1.
- prot_pool -> prot_Q5SWZ9 in the cytoplasm. usage_prot_Q5SWZ9, encoded by Pld6.
- prot_pool -> prot_Q5SX19 in the cytoplasm. usage_prot_Q5SX19, encoded by Pigl.
- prot_pool -> prot_Q5SX53 in the cytoplasm. usage_prot_Q5SX53, encoded by Slc25a11.
- prot_pool -> prot_Q5SZA1 in the cytoplasm. usage_prot_Q5SZA1, encoded by Slc17a2.
- prot_pool -> prot_Q5U5V2 in the cytoplasm. usage_prot_Q5U5V2, encoded by Hykk.
- prot_pool -> prot_Q5UBE7 in the cytoplasm. usage_prot_Q5UBE7, encoded by Slc6a4.
- prot_pool -> prot_Q60597 in the cytoplasm. usage_prot_Q60597, encoded by Ogdh.
- prot_pool -> prot_Q60738 in the cytoplasm. usage_prot_Q60738, encoded by Slc30a1.
- prot_pool -> prot_Q60I30 in the cytoplasm. usage_prot_Q60I30, encoded by Itpa.
- prot_pool -> prot_Q61150 in the cytoplasm. usage_prot_Q61150, encoded by Gucy2c.
- prot_pool -> prot_Q61171 in the cytoplasm. usage_prot_Q61171, encoded by Prdx2.
- prot_pool -> prot_Q61176 in the cytoplasm. usage_prot_Q61176, encoded by Arg1.
- prot_pool -> prot_Q61327 in the cytoplasm. usage_prot_Q61327, encoded by Slc6a3.
- prot_pool -> prot_Q61420 in the cytoplasm. usage_prot_Q61420, encoded by Slc35a1.
- prot_pool -> prot_Q61425 in the cytoplasm. usage_prot_Q61425, encoded by Hadh.
- prot_pool -> prot_Q61469 in the cytoplasm. usage_prot_Q61469, encoded by Plpp1.
- prot_pool -> prot_Q61481 in the cytoplasm. usage_prot_Q61481, encoded by Pde1a.
- prot_pool -> prot_Q61503 in the cytoplasm. usage_prot_Q61503, encoded by Nt5e.
- prot_pool -> prot_Q61607 in the cytoplasm. usage_prot_Q61607, encoded by Slc2a3.
- prot_pool -> prot_Q61609 in the cytoplasm. usage_prot_Q61609, encoded by Slc20a1.
- prot_pool -> prot_Q61694 in the cytoplasm. usage_prot_Q61694, encoded by Hsd3b5.
- prot_pool -> prot_Q61829 in the cytoplasm. usage_prot_Q61829, encoded by Me1.
- prot_pool -> prot_Q61907 in the cytoplasm. usage_prot_Q61907, encoded by Pemt.
- prot_pool -> prot_Q61983 in the cytoplasm. usage_prot_Q61983, encoded by Slc17a1.
- prot_pool -> prot_Q62148 in the cytoplasm. usage_prot_Q62148, encoded by Aldh1a2.
- prot_pool -> prot_Q62371 in the cytoplasm. usage_prot_Q62371, encoded by Tkt.
- prot_pool -> prot_Q63880 in the cytoplasm. usage_prot_Q63880, encoded by Ces3a.
- prot_pool -> prot_Q63886 in the cytoplasm. usage_prot_Q63886, encoded by Ugt1a1.
- prot_pool -> prot_Q64143 in the cytoplasm. usage_prot_Q64143, encoded by Pik3r3.
- prot_pool -> prot_Q64237 in the cytoplasm. usage_prot_Q64237, encoded by Dbh.
- prot_pool -> prot_Q64285 in the cytoplasm. usage_prot_Q64285, encoded by Cel.
- prot_pool -> prot_Q64338 in the cytoplasm. usage_prot_Q64338, encoded by Pde1c.
- prot_pool -> prot_Q64442 in the cytoplasm. usage_prot_Q64442, encoded by Sord.
- prot_pool -> prot_Q64458 in the cytoplasm. usage_prot_Q64458, encoded by Cyp2c29.
- prot_pool -> prot_Q64516 in the cytoplasm. usage_prot_Q64516, encoded by Gk.
- prot_pool -> prot_Q64676 in the cytoplasm. usage_prot_Q64676, encoded by Ugt8a.
- prot_pool -> prot_Q66JT7 in the cytoplasm. usage_prot_Q66JT7, encoded by Coq2.
- prot_pool -> prot_Q66L40 in the cytoplasm. usage_prot_Q66L40, encoded by Slc18a2.
- prot_pool -> prot_Q673U1 in the cytoplasm. usage_prot_Q673U1, encoded by Hs3st2.
- prot_pool -> prot_Q67BT3 in the cytoplasm. usage_prot_Q67BT3, encoded by Slc13a5.
- prot_pool -> prot_Q68EG4 in the cytoplasm. usage_prot_Q68EG4, encoded by Slc4a3.
- prot_pool -> prot_Q6A152 in the cytoplasm. usage_prot_Q6A152, encoded by Cyp4x1.
- prot_pool -> prot_Q6A4L0 in the cytoplasm. usage_prot_Q6A4L0, encoded by Slc22a13.
- prot_pool -> prot_Q6AW46 in the cytoplasm. usage_prot_Q6AW46, encoded by Ces5a.
- prot_pool -> prot_Q6AXH0 in the cytoplasm. usage_prot_Q6AXH0, encoded by Pla2g3.
- H2O + Phosphatidylethanolamine + 29.1941 prot_Q6AXH0 -> R Total 2 Position + H+ + 2-Linoleoylglycerophosphoethanolamine in the cytoplasm. Formation of 2-Linoleoylglycerophosphoethanolamine by Phospholipase A2, encoded by Pla2g3.
- prot_pool -> prot_Q6GRA7 in the cytoplasm. usage_prot_Q6GRA7, encoded by Dtymk.
- prot_pool -> prot_Q6GTI0 in the cytoplasm. usage_prot_Q6GTI0, encoded by St6galnac5.
- prot_pool -> prot_Q6GTW1 in the cytoplasm. usage_prot_Q6GTW1, encoded by Pla2g5.
- H2O + Phosphatidylethanolamine + 8.21316 prot_Q6GTW1 -> R Total 2 Position + H+ + 2-Linoleoylglycerophosphoethanolamine in the cytoplasm. Formation of 2-Linoleoylglycerophosphoethanolamine by Phospholipase A2, encoded by Pla2g5.
- prot_pool -> prot_Q6LE83 in the cytoplasm. usage_prot_Q6LE83, encoded by Gck.
- prot_pool -> prot_Q6NSQ9 in the cytoplasm. usage_prot_Q6NSQ9, encoded by G6pc3.
- prot_pool -> prot_Q6NVF0 in the cytoplasm. usage_prot_Q6NVF0, encoded by Ocrl.
- prot_pool -> prot_Q6NWV5 in the cytoplasm. usage_prot_Q6NWV5, encoded by Pgam1.
- prot_pool -> prot_Q6P1Z8 in the cytoplasm. usage_prot_Q6P1Z8, encoded by Slc1a1.
- prot_pool -> prot_Q6P2K2 in the cytoplasm. usage_prot_Q6P2K2, encoded by Acot2.
- prot_pool -> prot_Q6P3A8 in the cytoplasm. usage_prot_Q6P3A8, encoded by Bckdhb.
- prot_pool -> prot_Q6P6H9 in the cytoplasm. usage_prot_Q6P6H9, encoded by Pde6b.
- prot_pool -> prot_Q6P6P5 in the cytoplasm. usage_prot_Q6P6P5, encoded by Slc12a6.
- prot_pool -> prot_Q6P8J7 in the cytoplasm. usage_prot_Q6P8J7, encoded by Ckmt2.
- prot_pool -> prot_Q6P8V7 in the cytoplasm. usage_prot_Q6P8V7, encoded by Plpbp.
- prot_pool -> prot_Q6P9Q7 in the cytoplasm. usage_prot_Q6P9Q7, encoded by Aldh4a1.
- prot_pool -> prot_Q6PB48 in the cytoplasm. usage_prot_Q6PB48, encoded by Pi4kb.
- prot_pool -> prot_Q6PD10 in the cytoplasm. usage_prot_Q6PD10, encoded by Ip6k1.
- prot_pool -> prot_Q6PD20 in the cytoplasm. usage_prot_Q6PD20, encoded by Mccc2.
- prot_pool -> prot_Q6PEE3 in the cytoplasm. usage_prot_Q6PEE3, encoded by Rrm2b.
- prot_pool -> prot_Q6PEM8 in the cytoplasm. usage_prot_Q6PEM8, encoded by Slc46a1.
- prot_pool -> prot_Q6PER8 in the cytoplasm. usage_prot_Q6PER8, encoded by Myo5b.
- prot_pool -> prot_Q6PEU9 in the cytoplasm. usage_prot_Q6PEU9, encoded by Gpat4.
- prot_pool -> prot_Q6PF96 in the cytoplasm. usage_prot_Q6PF96, encoded by Etfdh.
- prot_pool -> prot_Q6PGE7 in the cytoplasm. usage_prot_Q6PGE7, encoded by Slc6a7.
- prot_pool -> prot_Q6Q783 in the cytoplasm. usage_prot_Q6Q783, encoded by Kmt5c.
- prot_pool -> prot_Q6U7H8 in the cytoplasm. usage_prot_Q6U7H8, encoded by Pip5kl1.
- prot_pool -> prot_Q6W3E0 in the cytoplasm. usage_prot_Q6W3E0, encoded by Scarf2.
- prot_pool -> prot_Q6XK23 in the cytoplasm. usage_prot_Q6XK23, encoded by Mgam.
- prot_pool -> prot_Q6XL46 in the cytoplasm. usage_prot_Q6XL46, encoded by Ugt1a9.
- prot_pool -> prot_Q6ZQ11 in the cytoplasm. usage_prot_Q6ZQ11, encoded by Chsy1.
- prot_pool -> prot_Q6ZWQ7 in the cytoplasm. usage_prot_Q6ZWQ7, encoded by Spcs3.
- prot_pool -> prot_Q761V0 in the cytoplasm. usage_prot_Q761V0, encoded by Slc6a5.
- prot_pool -> prot_Q762C4 in the cytoplasm. usage_prot_Q762C4, encoded by Ganc.
- prot_pool -> prot_Q762D5 in the cytoplasm. usage_prot_Q762D5, encoded by Slc35d2.
- prot_pool -> prot_Q765H6 in the cytoplasm. usage_prot_Q765H6, encoded by Mgat5b.
- prot_pool -> prot_Q76LB8 in the cytoplasm. usage_prot_Q76LB8, encoded by Rdh9.
- prot_pool -> prot_Q76M72 in the cytoplasm. usage_prot_Q76M72, encoded by Slc22a27.
- prot_pool -> prot_Q792D1 in the cytoplasm. usage_prot_Q792D1, encoded by Lcat.
- prot_pool -> prot_Q7TMW5 in the cytoplasm. usage_prot_Q7TMW5, encoded by Hdc.
- prot_pool -> prot_Q7TNC9 in the cytoplasm. usage_prot_Q7TNC9, encoded by Inpp5a.
- prot_pool -> prot_Q7TND9 in the cytoplasm. usage_prot_Q7TND9, encoded by Dbt.
- prot_pool -> prot_Q7TNG8 in the cytoplasm. usage_prot_Q7TNG8, encoded by Ldhd.
- prot_pool -> prot_Q7TPN3 in the cytoplasm. usage_prot_Q7TPN3, encoded by Pigv.
- prot_pool -> prot_Q7TPW4 in the cytoplasm. usage_prot_Q7TPW4, encoded by Alppl2.
- prot_pool -> prot_Q7TPW6 in the cytoplasm. usage_prot_Q7TPW6, encoded by Slc25a20.
- prot_pool -> prot_Q7TPZ8 in the cytoplasm. usage_prot_Q7TPZ8, encoded by Cpa1.
- prot_pool -> prot_Q7TQ54 in the cytoplasm. usage_prot_Q7TQ54, encoded by Lipe.
- prot_pool -> prot_Q7TQA3 in the cytoplasm. usage_prot_Q7TQA3, encoded by Sdr16c5.
- prot_pool -> prot_Q7TQH6 in the cytoplasm. usage_prot_Q7TQH6, encoded by Slc1a7.
- prot_pool -> prot_Q7TS72 in the cytoplasm. usage_prot_Q7TS72, encoded by Itpkc.
- prot_pool -> prot_Q80SU6 in the cytoplasm. usage_prot_Q80SU6, encoded by Slc34a3.
- prot_pool -> prot_Q80TA1 in the cytoplasm. usage_prot_Q80TA1, encoded by Selenoi.
- prot_pool -> prot_Q80U24 in the cytoplasm. usage_prot_Q80U24, encoded by Mtmr3.
- prot_pool -> prot_Q80U60 in the cytoplasm. usage_prot_Q80U60, encoded by Pxdn.
- prot_pool -> prot_Q80UG1 in the cytoplasm. usage_prot_Q80UG1, encoded by Fads6.
- prot_pool -> prot_Q80UJ9 in the cytoplasm. usage_prot_Q80UJ9, encoded by Setmar.
- prot_pool -> prot_Q80UL3 in the cytoplasm. usage_prot_Q80UL3, encoded by Galk1.
- prot_pool -> prot_Q80UP8 in the cytoplasm. usage_prot_Q80UP8, encoded by Slc20a2.
- prot_pool -> prot_Q80US6 in the cytoplasm. usage_prot_Q80US6, encoded by Dck.
- prot_pool -> prot_Q80UW0 in the cytoplasm. usage_prot_Q80UW0, encoded by Hs6st2.
- prot_pool -> prot_Q80V72 in the cytoplasm. usage_prot_Q80V72, encoded by Ip6k2.
- prot_pool -> prot_Q80VA0 in the cytoplasm. usage_prot_Q80VA0, encoded by Galnt7.
- prot_pool -> prot_Q80W40 in the cytoplasm. usage_prot_Q80W40, encoded by Acsm4.
- prot_pool -> prot_Q80W94 in the cytoplasm. usage_prot_Q80W94, encoded by Mogat2.
- prot_pool -> prot_Q80WK2 in the cytoplasm. usage_prot_Q80WK2, encoded by Slc51b.
- prot_pool -> prot_Q80WR8 in the cytoplasm. usage_prot_Q80WR8, encoded by Entpd4b.
- prot_pool -> prot_Q80WV3 in the cytoplasm. usage_prot_Q80WV3, encoded by Chst2.
- prot_pool -> prot_Q80X89 in the cytoplasm. usage_prot_Q80X89, encoded by Ugt2a1.
- prot_pool -> prot_Q80XJ6 in the cytoplasm. usage_prot_Q80XJ6, encoded by Slc25a19.
- prot_pool -> prot_Q80XU6 in the cytoplasm. usage_prot_Q80XU6, encoded by Ogt.
- prot_pool -> prot_Q80Y60 in the cytoplasm. usage_prot_Q80Y60, encoded by Dgkd.
- prot_pool -> prot_Q80ZD3 in the cytoplasm. usage_prot_Q80ZD3, encoded by Slc26a11.
- prot_pool -> prot_Q80ZW1 in the cytoplasm. usage_prot_Q80ZW1, encoded by Pld2.
- prot_pool -> prot_Q810K3 in the cytoplasm. usage_prot_Q810K3, encoded by Sgpp2.
- prot_pool -> prot_Q810M3 in the cytoplasm. usage_prot_Q810M3, encoded by Alox5.
- prot_pool -> prot_Q810T7 in the cytoplasm. usage_prot_Q810T7, encoded by Slc22a30.
- prot_pool -> prot_Q811Q9 in the cytoplasm. usage_prot_Q811Q9, encoded by Pcyt1b.
- prot_pool -> prot_Q8BFW6 in the cytoplasm. usage_prot_Q8BFW6, encoded by Entpd3.
- prot_pool -> prot_Q8BFZ6 in the cytoplasm. usage_prot_Q8BFZ6, encoded by Idi2.
- prot_pool -> prot_Q8BG07 in the cytoplasm. usage_prot_Q8BG07, encoded by Pld4.
- prot_pool -> prot_Q8BG15 in the cytoplasm. usage_prot_Q8BG15, encoded by Ctdspl2.
- prot_pool -> prot_Q8BG54 in the cytoplasm. usage_prot_Q8BG54, encoded by Sptlc3.
- prot_pool -> prot_Q8BGB7 in the cytoplasm. usage_prot_Q8BGB7, encoded by Enoph1.
- prot_pool -> prot_Q8BGT5 in the cytoplasm. usage_prot_Q8BGT5, encoded by Gpt2.
- prot_pool -> prot_Q8BGY6 in the cytoplasm. usage_prot_Q8BGY6, encoded by B3gnt5.
- prot_pool -> prot_Q8BH59 in the cytoplasm. usage_prot_Q8BH59, encoded by Slc25a12.
- prot_pool -> prot_Q8BH95 in the cytoplasm. usage_prot_Q8BH95, encoded by Echs1.
- prot_pool -> prot_Q8BH98 in the cytoplasm. usage_prot_Q8BH98, encoded by Mboat1.
- prot_pool -> prot_Q8BHK3 in the cytoplasm. usage_prot_Q8BHK3, encoded by Slc36a2.
- prot_pool -> prot_Q8BHT6 in the cytoplasm. usage_prot_Q8BHT6, encoded by B3glct.
- prot_pool -> prot_Q8BIG7 in the cytoplasm. usage_prot_Q8BIG7, encoded by Comtd1.
- prot_pool -> prot_Q8BIU4 in the cytoplasm. usage_prot_Q8BIU4, encoded by Abcc8.
- prot_pool -> prot_Q8BJ62 in the cytoplasm. usage_prot_Q8BJ62, encoded by Pde5a.
- prot_pool -> prot_Q8BJ64 in the cytoplasm. usage_prot_Q8BJ64, encoded by Chdh.
- prot_pool -> prot_Q8BJQ7 in the cytoplasm. usage_prot_Q8BJQ7, encoded by Gldc.
- prot_pool -> prot_Q8BJQ9 in the cytoplasm. usage_prot_Q8BJQ9, encoded by Csgalnact1.
- prot_pool -> prot_Q8BJT5 in the cytoplasm. usage_prot_Q8BJT5, encoded by Acadm.
- prot_pool -> prot_Q8BK42 in the cytoplasm. usage_prot_Q8BK42, encoded by Dgkq.
- prot_pool -> prot_Q8BKN6 in the cytoplasm. usage_prot_Q8BKN6, encoded by Hs3st3a1.
- prot_pool -> prot_Q8BKW3 in the cytoplasm. usage_prot_Q8BKW3, encoded by Slc18a1.
- prot_pool -> prot_Q8BKY7 in the cytoplasm. usage_prot_Q8BKY7, encoded by Dgkb.
- prot_pool -> prot_Q8BL03 in the cytoplasm. usage_prot_Q8BL03, encoded by Slc25a29.
- prot_pool -> prot_Q8BLG5 in the cytoplasm. usage_prot_Q8BLG5, encoded by Poglut1.
- prot_pool -> prot_Q8BLV3 in the cytoplasm. usage_prot_Q8BLV3, encoded by Slc9a7.
- prot_pool -> prot_Q8BMC1 in the cytoplasm. usage_prot_Q8BMC1, encoded by Atp6v1g3.
- prot_pool -> prot_Q8BMF4 in the cytoplasm. usage_prot_Q8BMF4, encoded by Dlat.
- prot_pool -> prot_Q8BMS1 in the cytoplasm. usage_prot_Q8BMS1, encoded by Hadha.
- prot_pool -> prot_Q8BMX0 in the cytoplasm. usage_prot_Q8BMX0, encoded by Galk2.
- prot_pool -> prot_Q8BN82 in the cytoplasm. usage_prot_Q8BN82, encoded by Slc17a5.
- prot_pool -> prot_Q8BP40 in the cytoplasm. usage_prot_Q8BP40, encoded by Acp6.
- prot_pool -> prot_Q8BPY1 in the cytoplasm. usage_prot_Q8BPY1, encoded by Abca1.
- prot_pool -> prot_Q8BQV8 in the cytoplasm. usage_prot_Q8BQV8, encoded by Sult4a1.
- prot_pool -> prot_Q8BRY0 in the cytoplasm. usage_prot_Q8BRY0, encoded by Cyp1b1.
- prot_pool -> prot_Q8BSL4 in the cytoplasm. usage_prot_Q8BSL4, encoded by Hs3st5.
- prot_pool -> prot_Q8BSM7 in the cytoplasm. usage_prot_Q8BSM7, encoded by Slc43a1.
- prot_pool -> prot_Q8BSX3 in the cytoplasm. usage_prot_Q8BSX3, encoded by Pck1.
- prot_pool -> prot_Q8BTM5 in the cytoplasm. usage_prot_Q8BTM5, encoded by Slc2a1.
- prot_pool -> prot_Q8BTP0 in the cytoplasm. usage_prot_Q8BTP0, encoded by Pigz.
- prot_pool -> prot_Q8BTV1 in the cytoplasm. usage_prot_Q8BTV1, encoded by Tusc3.
- prot_pool -> prot_Q8BTY0 in the cytoplasm. usage_prot_Q8BTY0, encoded by Acad9.
- prot_pool -> prot_Q8BTZ7 in the cytoplasm. usage_prot_Q8BTZ7, encoded by Gmppb.
- prot_pool -> prot_Q8BU91 in the cytoplasm. usage_prot_Q8BU91, encoded by Slc26a9.
- prot_pool -> prot_Q8BUE1 in the cytoplasm. usage_prot_Q8BUE1, encoded by Slc9a4.
- prot_pool -> prot_Q8BUJ1 in the cytoplasm. usage_prot_Q8BUJ1, encoded by Ext2.
- prot_pool -> prot_Q8BUS7 in the cytoplasm. usage_prot_Q8BUS7, encoded by Fggy.
- prot_pool -> prot_Q8BV64 in the cytoplasm. usage_prot_Q8BV64, encoded by Duox2.
- prot_pool -> prot_Q8BVE8 in the cytoplasm. usage_prot_Q8BVE8, encoded by Nsd2.
- prot_pool -> prot_Q8BVP2 in the cytoplasm. usage_prot_Q8BVP2, encoded by Ldhal6b.
- prot_pool -> prot_Q8BW32 in the cytoplasm. usage_prot_Q8BW32, encoded by Dpyd.
- prot_pool -> prot_Q8BWD2 in the cytoplasm. usage_prot_Q8BWD2, encoded by Ip6k3.
- prot_pool -> prot_Q8BWE8 in the cytoplasm. usage_prot_Q8BWE8, encoded by Slc22a28.
- prot_pool -> prot_Q8BWP8 in the cytoplasm. usage_prot_Q8BWP8, encoded by B4gat1.
- prot_pool -> prot_Q8BWQ1 in the cytoplasm. usage_prot_Q8BWQ1, encoded by Ugt2a3.
- prot_pool -> prot_Q8BWZ6 in the cytoplasm. usage_prot_Q8BWZ6, encoded by Ireb2.
- prot_pool -> prot_Q8BX50 in the cytoplasm. usage_prot_Q8BX50, encoded by Pfkfb4.
- prot_pool -> prot_Q8BXB3 in the cytoplasm. usage_prot_Q8BXB3, encoded by Slc8a1.
- prot_pool -> prot_Q8BY76 in the cytoplasm. usage_prot_Q8BY76, encoded by Ptprq.
- prot_pool -> prot_Q8BYD4 in the cytoplasm. usage_prot_Q8BYD4, encoded by Slc35c1.
- prot_pool -> prot_Q8BYF6 in the cytoplasm. usage_prot_Q8BYF6, encoded by Slc5a8.
- prot_pool -> prot_Q8BYV9 in the cytoplasm. usage_prot_Q8BYV9, encoded by Slc7a11.
- prot_pool -> prot_Q8BZU3 in the cytoplasm. usage_prot_Q8BZU3, encoded by Slco2b1.
- prot_pool -> prot_Q8C0M9 in the cytoplasm. usage_prot_Q8C0M9, encoded by Asrgl1.
- prot_pool -> prot_Q8C140 in the cytoplasm. usage_prot_Q8C140, encoded by Slc25a13.
- prot_pool -> prot_Q8C141 in the cytoplasm. usage_prot_Q8C141, encoded by Acss2.
- prot_pool -> prot_Q8C196 in the cytoplasm. usage_prot_Q8C196, encoded by Cps1.
- prot_pool -> prot_Q8C1F4 in the cytoplasm. usage_prot_Q8C1F4, encoded by Csgalnact2.
- prot_pool -> prot_Q8C1V0 in the cytoplasm. usage_prot_Q8C1V0, encoded by Pik3c2g.
- prot_pool -> prot_Q8C2R7 in the cytoplasm. usage_prot_Q8C2R7, encoded by Pigm.
- prot_pool -> prot_Q8C398 in the cytoplasm. usage_prot_Q8C398, encoded by Pigw.
- prot_pool -> prot_Q8C489 in the cytoplasm. usage_prot_Q8C489, encoded by Mtmr1.